Central Metabolism in Marinobacter adhaerens HP15
Subsystem of Marinobacter-adhaerens-HP15-M9 (27410/course-materials), a genome-scale metabolic model of Marinobacter adhaerens HP15. It holds 5 reactions and 6 genes.
The model file names no subsystems; reactions are grouped by the subsystem or pathway that their identifiers have in BiGG, VMH, KEGG or MetaCyc, so a group may be only a fragment of its pathway.

1. Glycerol-3-phosphate dehydrogenase (FAD), EC 1.1.99.5
   Flavin adenine dinucleotide oxidized + Glycerol 3-phosphate → Dihydroxyacetone phosphate + Flavin adenine dinucleotide reduced  (cytosol)
   Genes: KQ249_RS12165 or glpD

2. Gamma-hydroxybutyrate dehydrogenase (NADPH), EC 1.1.1.-, 1.1.1.
   H+ + Nicotinamide adenine dinucleotide phosphate - reduced + Succinic semialdehyde ⇌ Gamma-hydroxybutyrate + Nicotinamide adenine dinucleotide phosphate  (cytosol)
   Genes: KQ249_RS10875

3. 3-oxoacid CoA-transferase (Succinyl-CoA: acetoacetate), EC 2.8.3.5
   Acetoacetate + Succinyl-CoA → Acetoacetyl-CoA + Succinate  (cytosol)
   Genes: KQ249_RS07855

4. Fumarate reductase / succinate dehydrogenase (irreversible) (periplasmic, membrane potential dissipating)
   Menaquinone 8 [cytosol] + Succinate [cytosol] + 2 H+ [periplasm] → Fumarate [cytosol] + 2 H+ [cytosol] + Menaquinol 8 [cytosol]
   Genes: KQ249_RS08895

5. Pyruvate synthase
   Coenzyme A + Pyruvate + Ferredoxin (oxidized form 4:2) → Acetyl-CoA + CO2 + H+ + Ferredoxin (reduced form 4:2)  (cytosol)
   Genes: nifJ

Genes: KQ249_RS08895, KQ249_RS12165, glpD, KQ249_RS10875, KQ249_RS07855, nifJ